Peptidoglycan biosynthesis in an organism or community that the file does not name
Subsystem of iNovo_vanAB_2022 (GLBRC/iNovo), a genome-scale metabolic model of an organism or community that the file does not name. It holds 3 reactions and 4 genes.
The model file names no subsystems; reactions are grouped by the subsystem or pathway that their identifiers have in BiGG, VMH, KEGG or MetaCyc, so a group may be only a fragment of its pathway.

1. undecaprenyl-diphosphate phosphohydrolase
   di-trans,poly-cis-Undecaprenyl diphosphate + water -> di-trans,poly-cis-Undecaprenyl phosphate + Orthophosphate  (cytosol)
   Genes: SARO_RS12385 or SARO_RS16170
   KEGG R05627

2. UDP-N-acetylmuramoyl-L-alanyl-gamma-D-glutamyl-meso-2,6-diaminopimeloyl-D-alanyl-D-alanine:undecaprenyl-phosphate phospho-N-acetylmuramoyl-pentapeptide-transferase
   UDP-N-acetylmuramoyl-L-alanyl-D-glutamyl-6-carboxy-L-lysyl-D-alanyl-D-alanine + di-trans,poly-cis-Undecaprenyl phosphate -> UMP + Undecaprenyl-diphospho-N-acetylmuramoyl-L-alanyl-D-glutamyl-meso-2,6-diaminopimeloyl-D-alanyl-D-alanine  (cytosol)
   Genes: SARO_RS05635
   KEGG R05630

3. UDP-N-acetyl-D-glucosamine:undecaprenyl-diphospho-N-acetylmuramoyl-L-alanyl-gamma-D-glutamyl-meso-2,6-diaminopimeloyl-D-alanyl-D-alanine 4-beta-N-acetylglucosaminlytransferase
   Undecaprenyl-diphospho-N-acetylmuramoyl-L-alanyl-D-glutamyl-meso-2,6-diaminopimeloyl-D-alanyl-D-alanine + UDP-N-acetyl-alpha-D-glucosamine -> Undecaprenyl-diphospho-N-acetylmuramoyl-(N-acetylglucosamine)-L-alanyl-D-glutamyl-meso-2,6-diaminopimeloyl-D-alanyl-D-alanine + UDP  (cytosol)
   Genes: SARO_RS05650
   KEGG R05032